Alanine, aspartate and glutamate metabolism in Arabidopsis thaliana
Subsystem of Model Exported from COBRA Toolbox (emilpaulitz/PCM), a genome-scale metabolic model of Arabidopsis thaliana. It holds 21 reactions and 37 genes.

- adenylo-succinate => Adenosine 5-monophosphate + Fumarate in the chloroplast. N6-(1,2-dicarboxyethyl)AMP AMP-lyase (fumarate-forming) (EC 4.3.2.2), no gene assigned. Rhea 16853, 16854; KEGG R01083; MetaNetX MNXR190613.
- N-(L-Arginino)succinate <=> L-Arginine + 2 H+, proton + Fumarate in the chloroplast. 2-(Nomega-L-arginino)succinate arginine-lyase (fumarate-forming) (EC 4.3.2.1), no gene assigned. Rhea 24020, 24021; KEGG R01086; MetaNetX MNXR138059.
- NADH + alpha-Ketoglutarate, 2-Oxoglutarate + Glutamine + H+, proton => NAD+ + 2 Glutamate in the chloroplast. L-glutamate:NAD+ oxidoreductase (transaminating) (EC 1.4.1.14), encoded by lcl_AYRZ02000003.1_prot_PHT87477.1_2356. Rhea 13753, 13754; KEGG R00093; MetaNetX MNXR100289.
- alpha-Ketoglutarate, 2-Oxoglutarate + L-Alanine <=> Pyruvate + Glutamate in the chloroplast. L-alanine:2-oxoglutarate aminotransferase (EC 2.6.1.2), encoded by lcl_AYRZ02000003.1_prot_PHT88894.1_3773 or lcl_AYRZ02000006.1_prot_PHT79252.1_1678 or lcl_AYRZ02000008.1_prot_PHT73873.1_55 or lcl_AYRZ02000011.1_prot_PHT68316.1_1137. Rhea 19453, 19454; KEGG R00258; MetaNetX MNXR95698.
- Oxaloacetate + L-Alanine <=> Pyruvate + Aspartate in the chloroplast. Asp aminotransferase (EC 2.6.1.12), encoded by lcl_AYRZ02000008.1_prot_PHT74191.1_373 or lcl_AYRZ02000008.1_prot_PHT74422.1_604. Rhea 77347, 77348; KEGG R00400; MetaNetX MNXR96100.
- alpha-Ketoglutarate, 2-Oxoglutarate + Aspartate <=> Glutamate + Oxaloacetate in the chloroplast. L-Aspartate:2-oxoglutarate aminotransferase (EC 2.6.1.1), encoded by T459_21468 or lcl_AYRZ02000008.1_prot_PHT74191.1_373. Rhea 21824, 21825; KEGG R00355; MetaNetX MNXR192556.
- Diphosphate, Pyrophosphate + Glutamate + 5-phospho-beta-D-ribosylaminium <=> H2O, water + Glutamine + 5-Phosphoribosyl 1-pyrophosphate in the chloroplast. 5-phosphoribosylamine:diphosphate phospho-alpha-D-ribosyltransferase (glutamate-amidating) (EC 2.4.2.14), encoded by T459_03148 or lcl_AYRZ02000006.1_prot_PHT78426.1_852. Rhea 14905, 14906; KEGG R01072; MetaNetX MNXR188137.
- H2O, water + Glutamine => Ammonia + Glutamate in the chloroplast. L-glutamine amidohydrolase (EC 1.4.7.1, 2.6.1.85, 6.3.4.2, 6.3.5.5), encoded by lcl_AYRZ02000003.1_prot_PHT87477.1_2356. Rhea 15889, 15890; KEGG R00256; MetaNetX MNXR100030.
- H2O, water + NADP+ + Glutamate <=> NADPH + Ammonia + alpha-Ketoglutarate, 2-Oxoglutarate + H+, proton in the chloroplast. L-glutamate:NADP+ oxidoreductase (deaminating) (EC 1.4.1.13, 1.4.1.3, 1.4.1.4), encoded by P28998. Rhea 11612, 11613; KEGG R00248; MetaNetX MNXR100086. Imported from aragem model, gpr from Uniprot
- NADPH + alpha-Ketoglutarate, 2-Oxoglutarate + Glutamine + H+, proton => NADP+ + 2 Glutamate in the chloroplast. L-glutamate:NADP+ oxidoreductase (transaminating) (EC 1.4.1.13), encoded by lcl_AYRZ02000003.1_prot_PHT87477.1_2356. Rhea 15501, 15502; KEGG R00114; MetaNetX MNXR100291.
- H2O, water + NAD+ + Glutamate <=> NADH + Ammonia + alpha-Ketoglutarate, 2-Oxoglutarate + H+, proton in the chloroplast. L-glutamate:NAD+ oxidoreductase (deaminating) (EC 1.4.1.14, 1.4.1.2, 1.4.1.3), encoded by GLT1 [At5g53460]. Rhea 15133, 15134; KEGG R00243; MetaNetX MNXR144972. Imported from aragem model, gpr from Uniprot
- alpha-Ketoglutarate, 2-Oxoglutarate + H+, proton + 4-Aminobutanoate <=> Glutamate + Succinate semialdehyde in the chloroplast. 4-aminobutanoate:2-oxoglutarate aminotransferase (EC 2.6.1.19), encoded by Potri.016G018500 or Potri.006G020900. Rhea 23352, 23353; KEGG R01648; MetaNetX MNXR95186. Evidence and GPR from Uniprot or BRENDA
- Glutamate + H+, proton => CO2, carbon dioxide + 4-Aminobutanoate in the chloroplast. L-glutamate 1-carboxy-lyase (4-aminobutanoate-forming) (EC 4.1.1.15), encoded by Potri.T059300 or Potri.010G100500 or Potri.T059200 or Potri.008G141100 or Potri.004G075300 or Potri.004G075200 or Potri.012G039000. Rhea 17785, 17786; KEGG R00261; MetaNetX MNXR95942. Evidence and GPR from Uniprot or BRENDA
- H2O, water + 2 Adenosine 5-triphosphate + CO2, carbon dioxide + Ammonia => 2 Adenosine 5-diphosphate + Orthophosphate + 3 H+, proton + Carbamoyl phosphate in the chloroplast. carbon-dioxide:ammonia ligase (ADP-forming,carbamate-phosphorylating) (EC 6.3.4.16), encoded by CARB [At1g29900]. KEGG R00149; MetaNetX MNXR96884. Imported from aragem model, gpr from Uniprot
- Aspartate + Carbamoyl phosphate => Orthophosphate + H+, proton + N-Carbamoyl-L-aspartate in the chloroplast. carbamoyl-phosphate:L-aspartate carbamoyltransferase (EC 2.1.3.2), encoded by lcl_AYRZ02000001.1_prot_PHT92352.1_234 or lcl_AYRZ02000001.1_prot_PHT94386.1_2268. Rhea 20013, 20014; KEGG R01397; MetaNetX MNXR192558.
- H2O, water + NAD+ + Succinate semialdehyde => NADH + H+, proton + Succinate in the chloroplast. succinate-semialdehyde:NAD+ oxidoreductase (EC 1.2.1.16, 1.2.1.24), encoded by Potri.016G102000 or Potri.010G174000 or Potri.008G081900. Rhea 13217, 13218; KEGG R00713; MetaNetX MNXR104540. Evidence and GPR from Uniprot or BRENDA
- H2O, water + Adenosine 5-triphosphate + Aspartate + Glutamine => Diphosphate, Pyrophosphate + Adenosine 5-monophosphate + Glutamate + H+, proton + L-Asparagine in the chloroplast. L-aspartate:L-glutamine amido-ligase (AMP-forming) (EC 6.3.5.4), no gene assigned. Rhea 12228, 12229; KEGG R00578; MetaNetX MNXR153021.
- H2O, water + L-Asparagine => Ammonia + Aspartate in the chloroplast. L-asparagine amidohydrolase (EC 3.5.1.1, 3.5.1.38, 3.5.5.4), encoded by Potri.004G199600 or Potri.006G207700 or Potri.009G161001 or Potri.016G074200 or Potri.002G122900 or Potri.014G080600 or Potri.012G063400 or Potri.014G022900. Rhea 21016, 21017; KEGG R00485; MetaNetX MNXR192440. Evidence and GPR from Uniprot or BRENDA
- Adenosine 5-triphosphate + Aspartate + L-Citrulline => Diphosphate, Pyrophosphate + Adenosine 5-monophosphate + N-(L-Arginino)succinate in the chloroplast. L-Citrulline:L-aspartate ligase (AMP-forming) (EC 6.3.4.5), encoded by T459_27143. Rhea 10932, 10933; KEGG R01954; MetaNetX MNXR138060.
- H2O, water + 2-Oxoglutaramate => Ammonia + alpha-Ketoglutarate, 2-Oxoglutarate + H+, proton in the chloroplast. 2-oxoglutaramate amidohydrolase (EC 3.5.1.111, 3.5.1.3), encoded by AT5G12040 [At5g12040]. Rhea 32963, 32964; KEGG R00269; MetaNetX MNXR105306. Imported from aragem model, gpr from Uniprot
- H2O, water + 2-Oxosuccinamate => Ammonia + Oxaloacetate + H+, proton in the chloroplast. 2-oxosuccinamate amidohydrolase (EC 3.5.1.3), encoded by AT5G12040 [At5g12040]. Rhea 59412, 59413; KEGG R00348; MetaNetX MNXR106485. Imported from aragem model, gpr from Uniprot